One subsystem of 698950.3 (emmamglass/Gardnerella_Pangenome), a genome-scale metabolic model of Gardnerella vaginalis 284V: 19 reactions and 23 genes.
The model file names no subsystems; reactions are grouped by the subsystem or pathway that their identifiers have in BiGG, VMH, KEGG or MetaCyc, so a group may be only a fragment of its pathway.
Gene identifiers with a prefix, such as gvg:HMPREF0421_20511, appear to be sequence matches in KEGG and can belong to other species.

- Glycine + tRNA(Gly) + ATP <=> AMP + Glycyl-tRNA(Gly) + PPi + H+ in the cytosol. Glycine:tRNA(Gly) ligase (AMP-forming) (EC 6.1.1.14), encoded by gvg:HMPREF0421_20511.
- L-Tyrosine + tRNA(Tyr) + ATP <=> L-Tyrosyl-tRNA(Tyr) + PPi + AMP + H+ in the cytosol. L-Tyrosine:tRNA(Tyr) ligase (AMP-forming) (EC 6.1.1.1), encoded by gvg:HMPREF0421_20590.
- L-Leucine + tRNA(Leu) + ATP <=> L-Leucyl-tRNA + PPi + AMP + H+ in the cytosol. L-Leucine:tRNA(Leu) ligase (AMP-forming) (EC 6.1.1.4), encoded by gvg:HMPREF0421_20733.
- L-Histidine + tRNA(His) + ATP <=> L-Histidyl-tRNA(His) + PPi + AMP + H+ in the cytosol. Histidyl-tRNA synthetase (EC 6.1.1.21), encoded by gvg:HMPREF0421_20833.
- L-Isoleucine + tRNA(Ile) + ATP <=> L-Isoleucyl-tRNA(Ile) + PPi + AMP + H+ in the cytosol. Isoleucyl-tRNA synthetase (EC 6.1.1.5), encoded by gvh:HMPREF9231_1070.
- ATP + L-Alanine + tRNA(Ala) <=> PPi + AMP + H+ + L-Alanyl-tRNA in the cytosol. Alanine---Trna Ligase (EC 6.1.1.7), encoded by gvg:HMPREF0421_21093.
- tRNA(Lys) + ATP + L-Lysine <=> L-Lysyl-tRNA + PPi + AMP in the cytosol. L-Lysine:tRNALys ligase (AMP-forming) (EC 6.1.1.6), encoded by mul:MUL_1626 or gvg:HMPREF0421_20537.
- L-Tryptophan + tRNA(Trp) + ATP <=> L-Tryptophanyl-tRNA(Trp) + PPi + AMP + H+ in the cytosol. L-Tryptophan -tRNA(Trp) ligase (AMP-forming) (EC 6.1.1.2), encoded by gvg:HMPREF0421_20153.
- tRNA(Phe) + ATP + L-Phenylalanine <=> L-Phenylalanyl-tRNA(Phe) + PPi + AMP + H+ in the cytosol. L-Phenylalanine:tRNA(Ala) ligase (AMP-forming) (EC 6.1.1.20), encoded by gvh:HMPREF9231_0966 or gvh:HMPREF9231_0965.
- tRNA(Ser) + ATP + L-Serine <=> L-Seryl-tRNA(Ser) + PPi + AMP + 2 H+ in the cytosol. L-Serine:tRNA(Ser) ligase (AMP-forming) (EC 6.1.1.11), encoded by gvg:HMPREF0421_20415.
- tRNA(Arg) + ATP + L-Arginine <=> L-Arginyl-tRNA + PPi + AMP + H+ in the cytosol. Arginyl-tRNA synthetase (EC 6.1.1.19), encoded by gvh:HMPREF9231_0203.
- tRNA(Cys) + ATP + L-Cysteine <=> L-Cysteinyl-tRNA(Cys) + PPi + AMP + H+ in the cytosol. L-Cysteine:tRNA(Cys) ligase (AMP-forming) (EC 6.1.1.16), encoded by gvh:HMPREF9231_0399.
- tRNA(Pro) + ATP + L-Proline <=> L-Prolyl-tRNA(Pro) + PPi + AMP + 2 H+ in the cytosol. L-Proline:tRNA(Pro) ligase (AMP-forming) (EC 6.1.1.15), encoded by gvh:HMPREF9231_0633.
- tRNA(Thr) + ATP + L-Threonine <=> L-Threonyl-tRNA(Thr) + PPi + AMP + 2 H+ in the cytosol. L-Threonine:tRNA(Thr) ligase (AMP-forming) (EC 6.1.1.3), encoded by gvg:HMPREF0421_20690.
- tRNA(Val) + ATP + L-Valine <=> L-Valyl-tRNA(Val) + PPi + AMP + H+ in the cytosol. L-Valine:tRNAVal ligase (AMP-forming) (EC 6.1.1.9), encoded by gvh:HMPREF9231_0202.
- tRNA(Asp) + ATP + L-Aspartate <=> L-Aspartyl-tRNA(Asp) + PPi + AMP + H+ in the cytosol. Aspartyl-tRNA synthetase (EC 6.1.1.12, 6.1.1.23), encoded by gvg:HMPREF0421_20832.
- tRNA(Met) + ATP + L-Methionine <=> PPi + AMP + H+ + L-Methionyl-tRNA in the cytosol. L-Methionine:tRNAMet ligase (AMP-forming) (EC 6.1.1.10), encoded by gvg:HMPREF0421_20283.
- Glu-tRNA(Gln) + H2O + ATP + L-Glutamine <=> Gln-tRNA(Gln) + ADP + Phosphate + L-Glutamate + H+ in the cytosol. Glu-Trna(Gln):L-Glutamine Amido-Ligase(Adp-Forming) (EC 6.3.5.7), encoded by nac:AQV86_03005 or gvg:HMPREF0421_20065 or gvg:HMPREF0421_20063 or gvg:HMPREF0421_20064.
- Asn-tRNA(Asn) + ADP + Phosphate + L-Glutamate + 2 H+ <=> Asp-tRNA(Asn) + H2O + ATP + L-Glutamine in the cytosol. Asp-tRNA(Asn):L-glutamine amido-ligase (ADP-forming) (EC 6.3.5.6), encoded by nac:AQV86_03005 or gvg:HMPREF0421_20065 or gvg:HMPREF0421_20063 or gvg:HMPREF0421_20064.

Subsystem: Aminoacyl-tRNA biosynthesis